Latilactobacillus_curvatus_ELA214117_testmultiplegenomes (TheMEMOLab/SalmonMicrobialGenomeAtlas_SMGA): genome-scale metabolic model of Latilactobacillus curvatus
File Latilactobacillus_curvatus_ELA214117_testmultiplegenomes.mat in the GitHub repository TheMEMOLab/SalmonMicrobialGenomeAtlas_SMGA.

The model has 807 reactions, 796 metabolites and 485 genes. Metabolites by compartment: cytosol 694, extracellular space 102.
The model file names no subsystems; reactions are grouped by the subsystem or pathway that their identifiers have in BiGG, VMH, KEGG or MetaCyc, so a group may be only a fragment of its pathway.

Subsystems (reactions, genes):
- Reactions with no subsystem: 193, 169
- Transport: 115, 82
- Exchange/demand reaction: 100, 0
- Purine metabolism: 51, 47
- Pyrimidine metabolism: 49, 28
- Glycolysis / Gluconeogenesis: 16, 26
- Lipopolysaccharide biosynthesis: 16, 1
- Porphyrin and chlorophyll metabolism: 15, 3
- Amino sugar and nucleotide sugar metabolism: 11, 12
- Ubiquinone and other terpenoid-quinone biosynthesis: 11, 1
- Alanine, aspartate and glutamate metabolism: 10, 10
- Pentose phosphate pathway: 10, 9
- Terpenoid backbone biosynthesis: 10, 9
- Pantothenate and CoA biosynthesis: 9, 6
- One carbon pool by folate: 9, 6
- Galactose metabolism: 8, 10
- Peptidoglycan biosynthesis: 8, 6
- Nicotinate and nicotinamide metabolism: 7, 5
- Glycine, serine and threonine metabolism: 7, 10
- Cysteine and methionine metabolism: 6, 6
- Pyruvate metabolism: 6, 7
- Streptomycin biosynthesis: 6, 8
- Thiamine metabolism: 6, 6
- Arginine and proline metabolism: 6, 3
- Glycerophospholipid metabolism: 6, 6
- Fatty acid elongation: 6, 1
- Fatty acid biosynthesis: 6, 2
- Starch and sucrose metabolism: 5, 7
- Phenylalanine, tyrosine and tryptophan biosynthesis: 5, 5
- Exchange and demand reactions: 4, 0
- Glyoxylate and dicarboxylate metabolism: 4, 4
- Methane metabolism: 4, 3
- Propanoate metabolism: 4, 6
- Fructose and mannose metabolism: 4, 5
- Lysine biosynthesis: 4, 2
- D-Glutamine and D-glutamate metabolism: 3, 3
- Glutathione metabolism: 3, 2
- Folate biosynthesis: 3, 3
- Riboflavin metabolism: 2, 1
- Vitamin B6 metabolism: 2, 1
- Phenylalanine metabolism: 2, 4
- Taurine and hypotaurine metabolism: 2, 4
- Pentose and glucuronate interconversions: 2, 4
- D-Alanine metabolism: 2, 3
- Carbon fixation in photosynthetic organisms: 2, 2
- Glycerolipid metabolism: 2, 4
- Inositol phosphate metabolism: 2, 1
- Valine, leucine and isoleucine biosynthesis: 2, 1
- Lipoic acid metabolism: 2, 1
- superpathway of chorismate metabolism: 2, 0
- glycerol-3-phosphate to cytochrome bo oxidase electron transfer: 2, 1
- Lipid A-core biosynthesis (E. coli K-12): 2, 0
- (aminomethyl)phosphonate degradation: 1, 1
- iron reduction and absorption: 1, 0
- pyruvate fermentation to acetate and lactate I: 1, 4
- Fatty Acid Degradation: 1, 1
- superoxide radicals degradation: 1, 1
- pentose phosphate pathway (oxidative branch) I: 1, 1
- Carbon fixation pathways in prokaryotes: 1, 1
- Valine, leucine and isoleucine degradation: 1, 1
- glycerol degradation V: 1, 4
- sedoheptulose bisphosphate bypass: 1, 1
- Synthesis and degradation of ketone bodies: 1, 1
- Biosynthesis of siderophore group nonribosomal peptides: 1, 2
- Biotin metabolism: 1, 0
- Benzoate degradation: 1, 1
- Lysine degradation: 1, 0
- Tryptophan metabolism: 1, 0
- rubber biosynthesis: 1, 1
- Butirosin and neomycin biosynthesis: 1, 1
- Nitrogen metabolism: 1, 0
- Sulfur metabolism: 1, 3
- ophiobolin F biosynthesis: 1, 2
- 1,3-propanediol biosynthesis (engineered): 1, 1
- glycerol degradation I: 1, 3
- 9-decynoate biosynthesis: 1, 1
- enterobacterial common antigen biosynthesis: 1, 1
- ATP biosynthesis: 1, 7
- superpathway of methylglyoxal degradation: 1, 1
- aerobic respiration I (cytochrome c): 1, 3
- heterolactic fermentation: 1, 2
- Butanoate metabolism: 1, 1
- thiamine diphosphate biosynthesis I (E. coli): 1, 1
- L-lysine degradation VII: 1, 0
- methanogenesis from H2 and CO2: 1, 2

Biomass reaction GramNegativeBiomass auto biomass: 40.1102 ATP + 35.5403 H2O + 0.00280616 Thiamine diphosphate + 0.00280616 Nicotinamide adenine dinucleotide + 0.00280616 Fe2+ + 0.00280616 Iron (Fe3+) + 0.00280616 Nicotinamide adenine dinucleotide phosphate + 0.219088 L-Glutamate + 0.219088 L-Glutamine + 0.00280616 Coenzyme A + 0.0908319 UTP + 0.00280616 FMN + 0.00280616 Flavin adenine dinucleotide oxidized + 0.00280616 Pyridoxal 5'-phosphate + 0.127801 L-Methionine + 0.00280616 S-Adenosyl-L-methionine + 0.179456 L-Serine + 0.00280616 Protoheme + 0.135407 GTP + 0.200831 L-Aspartate + 0.427934 L-Alanine + 0.00280616 UDP-N-acetyl-D-glucosamine + 0.200831 L-Asparagine + 0.50987 Glycine + 0.00280616 Reduced glutathione + 0.00280616 Riboflavin + 0.0841036 CTP + 0.154519 L-Phenylalanine + 0.120677 L-Tyrosine + 0.0761465 L-Cysteine + 0.00280616 5,6,7,8-Tetrahydrofolate + 0.00280616 10-Formyltetrahydrofolate + 0.211073 L-Threonine + 0.0186176 DATP + 0.00280616 5-Methyltetrahydrofolate + 0.184355 L-Proline + 0.00280616 Adenosylcobalamin + 0.0134264 DGTP + 0.0186176 DTTP + 0.0134264 DCTP + 0.285438 L-Lysine + 0.00280616 Siroheme + 0.0250106 Undecaprenyl diphosphate + 0.00280616 Manganese + 0.00280616 Zinc + 0.00280616 Putrescine + 0.00280616 Spermidine + 0.00280616 Potassium + 0.00280616 Biotin + 0.375389 L-Leucine + 0.241799 L-Isoleucine + 0.0792636 L-Histidine + 0.246697 L-Arginine + 0.00280616 ACP + 0.00280616 Calcium + 0.00280616 Copper + 0.00280616 Magnesium + 0.00280616 Sulfate + 0.0472019 L-Tryptophan + 0.352233 L-Valine + 0.00280616 Chloride + 0.00280616 Co2+ + 0.00280616 Ubiquinone-8 + 0.00280616 Menaquinone 8 + 0.00280616 2-Demethylmenaquinone 8 + 0.0250106 Core oligosaccharide lipid A + 0.0311453 Phosphatidylglycerol (dioctadecanoyl, n-C18:0) + 0.0311453 Phosphatidylethanolamine (dioctadecanoyl, n-C18:0) + 0.0250106 PGP + 0.0311453 Cardiolipin (tetraoctadecanoyl, n-C18:0) + proteinsynth + dnarep + rnatrans => 40 ADP + 39.9972 Phosphate + 40 H+ + Biomass: total + 0.484606 Diphosphate + 0.00280616 5,6-Dimethylbenzimidazole + 0.00280616 Cobinamide + 0.00280616 Apoprotein + 0.0250106 PGPm1